ecoli1 (iGEM-IISERP/Dry-Lab-2021), a genome-scale metabolic model of Escherichia coli str. K-12 substr. MG1655: subsystems with one or two reactions

tRNA Charging
- ATP + L-Glutamate + TRNA (Glu) → L-Glutamyl-tRNA(Glu) + Diphosphate + AMP in the cytosol. Glutamyl-tRNA synthetase (EC 6.1.1, 6.1.1.17, 6.1.1.24), encoded by gltX [b2400].